One subsystem of 682147.3 (emmamglass/bacterialvaginosis_interactions), a genome-scale metabolic model of Gardnerella vaginalis AMD: 9 reactions and 15 genes.
The model file names no subsystems; reactions are grouped by the subsystem or pathway that their identifiers have in BiGG, VMH, KEGG or MetaCyc, so a group may be only a fragment of its pathway.
Gene identifiers with a prefix, such as ten:LPB136_00685, appear to be sequence matches in KEGG and can belong to other species.

1. beta-D-Glucose 1-phosphate 1,6-phosphomutase, EC 5.4.2.6
   beta-D-Glucose 1-phosphate <-> beta-D-Glucose 6-phosphate  (cytosol)
   Genes: ten:LPB136_00685 or falb:HYN59_11795

2. 1,4-alpha-D-Glucan:orthophosphate alpha-D-glucosyltransferase, EC 2.4.1.1
   Glucose-1-phosphate + Amylose <-> Starch + Phosphate  (cytosol)
   Genes: gva:HMPREF0424_1298 or gva:HMPREF0424_0251 or gva:HMPREF0424_1299 or gvg:HMPREF0421_21227 or gva:HMPREF0424_0610 or gva:HMPREF0424_0023 or gvh:HMPREF9231_0306

3. maltose glucohydrolase, EC 3.2.1.20
   Maltose + H2O <-> 2 ALPHA-D-GLUCOSE  (cytosol)
   Genes: gwc:GWCH70_0704

4. R06088, EC 3.2.1.20, 3.2.1.26, 3.2.1.48
   H2O + Sucrose <-> FRUCTOSE + ALPHA-D-GLUCOSE  (cytosol)
   Genes: gwc:GWCH70_0704

5. Isomaltose 6-alpha-D-glucanohydrolase, EC 3.2.1.10
   Brachiose + H2O <-> beta-D-Glucose + ALPHA-D-GLUCOSE  (cytosol)
   Genes: gva:HMPREF0424_1332

6. Cellobiose Glucohydrolase, EC 3.2.1.21
   CELB + H2O <-> 2 beta-D-Glucose  (cytosol)
   Genes: noa:BKM31_32915 or now:GBF35_11770

7. Hexokinase, EC 2.7.1.1, 2.7.1.4
   ATP + FRUCTOSE <-> ADP + H+ + 6-O-phosphonato-beta-D-fructofuranose  (cytosol)
   Genes: gva:HMPREF0424_0462

8. D-Glucoside glucohydrolase, EC 3.2.1.21
   D-Glucoside + H2O <-> D-Glucose + ROH  (cytosol)
   Genes: noa:BKM31_32915 or now:GBF35_11770

9. Maltose alpha-D-glucosylmutase, EC 5.4.99.16
   Maltose <-> TRHL  (cytosol)
   Genes: gva:HMPREF0424_1294

Genes: ten:LPB136_00685, falb:HYN59_11795, gva:HMPREF0424_1298, gva:HMPREF0424_0251, gva:HMPREF0424_1299, gvg:HMPREF0421_21227, gva:HMPREF0424_0610, gva:HMPREF0424_0023, gvh:HMPREF9231_0306, gwc:GWCH70_0704, noa:BKM31_32915, now:GBF35_11770, gva:HMPREF0424_1332, gva:HMPREF0424_0462, gva:HMPREF0424_1294

Subsystem: Starch and sucrose metabolism